Cardiolipin Biosynthesis CL(i-13:0/15:0/15:0/a-15:0) (SMP0311770)

Organism: Mus musculus
Category: Metabolite Pathway / Metabolic

Description:
Cardiolipin (CL) is an important component of the inner mitochondrial membrane where it constitutes about 20% of the total lipid composition. It is essential for the optimal function of numerous enzymes that are involved in mitochondrial energy metabolism (Wikipedia). Cardiolipin biosynthesis occurs mainly in the mitochondria, but there also exists an alternative synthesis route for CDP-diacylglycerol that takes place in the endoplasmic reticulum. This second route may supplement this pathway. All membrane-localized enzymes are coloured dark green in the image. First, dihydroxyacetone phosphate (or glycerone phosphate) from glycolysis is used by the cytosolic enzyme glycerol-3-phosphate dehydrogenase [NAD(+)] to synthesize sn-glycerol 3-phosphate. Second, the mitochondrial outer membrane enzyme glycerol-3-phosphate acyltransferase esterifies an acyl-group to the sn-1 position of sn-glycerol 3-phosphate to form 1-acyl-sn-glycerol 3-phosphate (lysophosphatidic acid or LPA). Third, the enzyme 1-acyl-sn-glycerol-3-phosphate acyltransferase converts LPA into phosphatidic acid (PA or 1,2-diacyl-sn-glycerol 3-phosphate) by esterifying an acyl-group to the sn-2 position of the glycerol backbone. PA is then transferred to the inner mitochondrial membrane to continue cardiolipin synthesis. Fourth, magnesium-dependent phosphatidate cytidylyltransferase catalyzes the conversion of PA into CDP-diacylglycerol. Fifth, CDP-diacylglycerol--glycerol-3-phosphate 3-phosphatidyltransferase synthesizes phosphatidylglycerophosphate (PGP). Sixth, phosphatidylglycerophosphatase and protein-tyrosine phosphatase dephosphorylates PGP to form phosphatidylglycerol (PG). Last, cardiolipin synthase catalyzes the synthesis of cardiolipin by transferring a phosphatidyl group from a second CDP-diacylglycerol to PG. It requires a divalent metal cation cofactor.

Reactions among these elements:
1. Dihydroxyacetone phosphate + NADH => Glycerol 3-phosphate + NAD; catalyst: Glycerol-3-phosphate dehydrogenase [NAD(+)], cytoplasmic (Gpd1)
2. Isotridecanoyl-CoA + Glycerol 3-phosphate => Coenzyme A + LysoPA(i-13:0/0:0); catalyst: Glycerol-3-phosphate acyltransferase

Proteins:
Glycerol-3-phosphate dehydrogenase [NAD(+)], cytoplasmic (Gpd1, P13707); Glycerol-3-phosphate dehydrogenase [NAD(+)], cytoplasmic (Gpd1, Q5DTS5); 1-Acyl-sn-glycerol-3-phosphate acyltransferase epsilon (Agpat5, Q9D1E8); 1-acyl-sn-glycerol-3-phosphate acyltransferase epsilon (Agpat5, Q8CGN6); Phosphatidate cytidylyltransferase 2 (Cds2, Q99L43); Phosphatidate cytidylyltransferase 2 (Cds2, Q6NSU1); CDP-diacylglycerol--glycerol-3-phosphate 3-phosphatidyltransferase, mitochondrial (Pgs1, Q8BHF7); CDP-diacylglycerol--glycerol-3-phosphate 3-phosphatidyltransferase, mitochondrial (Pgs1, Q8R4R7); Phosphatidylglycerophosphatase and protein-tyrosine phosphatase 1 (Ptpmt1, Q66GT5); Phosphatidylglycerophosphatase and protein-tyrosine phosphatase 1 (Ptpmt1, Q9D622); Glycerol-3-phosphate acyltransferase; Cardiolipin synthase

Genes in the diagram:
Gpam, Crls1

Metabolites:
Coenzyme A; Cytidine monophosphate; Cytidine triphosphate; Dihydroxyacetone phosphate; Glycerol 3-phosphate; Hydrogen Ion; Isotridecanoyl-CoA; LysoPA(i-13:0/0:0); NAD; NADH; Pentadecanoyl-CoA; PG(16:0/16:0); Phosphate; Pyrophosphate; Water

References:
PMID 3027100, PMID 3755721, PMID 3015943, PMID 1721057, PMID 16682971, PMID 16141072